Aminosugar metabolism in Escherichia coli 2534 86
Subsystem of AGORA2 Escherichia coli 2534 86, a genome-scale metabolic model of Escherichia coli 2534 86, version 2.01. It holds 15 reactions and 27 genes.

- N-acetylneuraminate -> N-acetyl-D-mannosamine + Pyruvate in the cytosol. N-Acetylneuraminate lyase (EC 4.1.3.3), encoded by (EC253486_RS05255 or WP_000224716.1) or (EC253486_RS05255 or WP_000224716.1).
- N-acetyl-D-mannosamine + ATP -> N-acetyl-D-mannosamine 6-phosphate(2-) + ADP + H+ in the cytosol. N-Acetyl-D-Mannosamine Kinase (EC 2.7.1.60), encoded by WP_000209033.1 or EC253486_RS05270.
- N-acetyl-D-mannosamine 6-phosphate(2-) <-> N-acetyl-D-glucosamine 6-phosphate(2-) in the cytosol. N-acetylmannosamine 6-phosphate epimerase (EC 5.1.3.9), encoded by EC253486_RS05265.
- N-acetyl-D-glucosamine 6-phosphate(2-) <-> N-Acetyl-D-glucosamine 1-phosphate in the cytosol. Phosphoacetylglucosamine Mutase (EC 5.4.2.3), encoded by WP_000090578.1 or WP_000816471.1 or EC253486_RS22770.
- N-Acetyl-D-glucosamine 1-phosphate + H+ + UTP -> Diphosphate + UDP-N-acetyl-alpha-D-glucosamine(2-) in the cytosol. UDP-N-Acetylglucosamine Diphosphorylase (EC 2.7.7.23), encoded by 754079.3.4917_5_4.peg.
- UDP-N-acetyl-alpha-D-glucosamine(2-) <-> UDP-N-acetyl-D-galactosamine(2-) in the cytosol. UDP-N-Acetylglucosamine 4-Epimerase (EC 5.1.3.7), encoded by EC253486_RS18900 or (WP_001265438.1 or EC253486_RS18900).
- (R)-3-Hydroxytetradecanoyl-[acyl-carrier protein] + UDP-N-acetyl-alpha-D-glucosamine(2-) <-> acyl carrier protein + UDP-3-O-(3-hydroxytetradecanoyl)-N-acetylglucosamine in the cytosol. UDP-N-acetylglucosamine acyltransferase (EC 2.3.1.129), encoded by EC253486_RS21825 or WP_000565966.1.
- Phosphoenolpyruvate + UDP-N-acetyl-alpha-D-glucosamine(2-) <-> phosphate + UDP-N-acetyl-3-O-(1-carboxyvinyl)-D-glucosamine in the cytosol. UDP-N-acetylglucosamine 1-carboxyvinyltransferase (EC 2.5.1.7), encoded by WP_000357259.1 or EC253486_RS05395.
- N-acetyl-D-glucosamine 6-phosphate(2-) + H2O -> Acetate + D-Glucosamine 6-phosphate in the cytosol. N-Acetylglucosamine-6-Phosphate Deacetylase (EC 3.5.1.25), encoded by EC253486_RS19280 or WP_000271153.1 or WP_001324786.1.
- D-Glucosamine 6-phosphate + H2O -> D-Fructose 6-phosphate + Ammonium in the cytosol. Glucosamine-6-Phosphate Deaminase (EC 3.5.99.6), encoded by EC253486_RS19275 or WP_000766899.1 or WP_001237072.1.
- D-Fructose 6-phosphate + L-glutamine -> D-Glucosamine 6-phosphate + L-glutamate in the cytosol. Glutamine-Fructose-6-Phosphate Transaminase (EC 2.6.1.16), encoded by 754079.3.4916.peg.
- N-acetyl-D-mannosamine + phosphate <-> N-acetyl-D-mannosamine 6-phosphate(2-) + H2O in the cytosol. N-Acetyl-D-mannosamine 6-phosphate hydrolase, encoded by WP_001344715.1.
- UDP-glucosamine <-> UDP-galactosamine in the cytosol. UDPglucosamine 4-epimerase, encoded by EC253486_RS18900 or WP_001265438.1.
- ATP + D-Glucosamine -> ADP + D-Glucosamine 6-phosphate + H+ in the cytosol. Hexokinase (D-Glucosamine:ATP) (EC 2.7.1.1, 2.7.1.8), encoded by EC253486_RS10595 or WP_001208141.1.
- H2O + 2 NAD+ + UDP-N-acetyl-D-mannosamine -> 3 H+ + 2 NADH + UDP-N-acetyl-D-mannosaminouronate in the cytosol. UDP-N-acetyl-D-mannosamine oxidoreductase (EC 1.1.1.336), encoded by EC253486_RS02490 or WP_000006625.1.

Genes: WP_000090578.1, WP_000816471.1, EC253486_RS22770, EC253486_RS05255, WP_000224716.1, EC253486_RS19280, WP_000271153.1, WP_001324786.1, EC253486_RS05265, WP_000209033.1, EC253486_RS05270, WP_001344715.1, EC253486_RS18900, WP_001265438.1, EC253486_RS19275, WP_000766899.1, WP_001237072.1, 754079.3.4916.peg, EC253486_RS10595, WP_001208141.1, EC253486_RS02490, WP_000006625.1, EC253486_RS21825, WP_000565966.1, WP_000357259.1, EC253486_RS05395, 754079.3.4917_5_4.peg